One subsystem of AGORA2 Campylobacter jejuni subsp jejuni 1997 1, a genome-scale metabolic model of Campylobacter jejuni subsp jejuni 1997 1, version 2.01: 10 reactions and 12 genes.

- D-Glutamate <=> 5-Oxo-D-proline + H2O in the cytosol. D-Glutamate hydro-lyase (cyclizing), encoded by CJE16_RS05745.
- D-Glutamate <=> L-glutamate in the cytosol. glutamate racemase (EC 5.1.1.3), encoded by 889221.3.1612.peg.
- 2-Oxoglutarate + L-alanine <=> L-glutamate + Pyruvate in the cytosol. L-Alanine Transaminase (EC 2.6.1.2), no gene assigned.
- ATP + L-glutamate + H+ <=> ADP + L-Glutamyl 1-phosphate in the cytosol. ATP:L-glutamate 1-phosphotransferase, encoded by CJE16_RS06950 or WP_002855324.1.
- ATP + L-glutamate + Ammonium => ADP + L-glutamine + H+ + phosphate in the cytosol. Glutamine Synthetase (EC 6.3.1.2), encoded by 889221.3.1517_18.peg.
- 2 L-glutamate + NADP+ <=> 2-Oxoglutarate + L-glutamine + H+ + NADPH in the cytosol. L-Glutamate:NADP+ oxidoreductase (transaminating) (EC 1.4.1.13), encoded by CJE16_RS06455 and CJE16_RS06465.
- 2-Oxoglutarate + L-glutamine + H+ + NADH => 2 L-glutamate + NAD+ in the cytosol. glutamate synthase (NADH2) (EC 1.4.1.13), encoded by 889221.3.397_1.peg or 889221.3.399_2.peg.
- L-glutamate + H+ => 4-Aminobutanoate + CO2 in the cytosol. Glutamate Decarboxylase (EC 4.1.1.15), encoded by CJE16_RS04705 or WP_032599057.1.
- 1-Pyrroline-5-carboxylate + 2 H2O + NAD+ => L-glutamate + H+ + NADH in the cytosol. 1-pyrroline-5-carboxylate dehydrogenase (EC 1.5.1.12), encoded by CJE16_RS05225.
- L-Glutamate 5-semialdehyde + H2O + NAD+ => L-glutamate + 2 H+ + NADH in the cytosol. 1-pyrroline-5-carboxylate dehydrogenase (EC 1.5.1.12), encoded by CJE16_RS05225.

Genes: CJE16_RS06950, WP_002855324.1, 889221.3.1517_18.peg, CJE16_RS04705, WP_032599057.1, CJE16_RS05745, CJE16_RS06455, CJE16_RS06465, 889221.3.1612.peg, 889221.3.397_1.peg, 889221.3.399_2.peg, CJE16_RS05225

Subsystem: Glutamate metabolism